PR_RA_Cellulose (itsamit/BovineGut): Thiamine metabolism
Organism: an organism or community that the file does not name
16 reactions and 13 genes.
The model file names no subsystems; reactions are grouped by the subsystem or pathway that their identifiers have in BiGG, VMH, KEGG or MetaCyc, so a group may be only a fragment of its pathway.

1. ATP thiamine diphosphotransferase, EC 2.7.6.2
   Thiamin + ATP <-> TPP + AMP + H+  (c0ra)
   Genes: fig|6666666.1104744.peg.1973

2. 1-Deoxy-D-xylulose-5-phosphate pyruvate-lyase (carboxylating), EC 2.2.1.7
   Pyruvate + H+ + Glyceraldehyde3-phosphate -> CO2 + 1-deoxy-D-xylulose5-phosphate  (c0ra)
   Genes: fig|6666666.1104744.peg.984 or fig|6666666.1104744.peg.2125

3. thiamin monophosphate phosphohydrolase, EC 3.1.3.-, 3.1.3.100, 3.1.3.2
   Phosphate + H+ + Thiamin <-> H2O + Thiamine phosphate  (c0ra)

4. 2 methyl 4 amino 5 hydroxymethylpyrimidine diphosphate 4 methyl 5 2 phosphoethyl thiazole 2 methyl 4 aminopyridine 5 methenyltransferase, EC 2.5.1.3
   4-Methyl-5--2-phosphoethyl-thiazole + 4-Amino-2-methyl-5-diphosphomethylpyrimidine <-> Thiamine phosphate + PPi  (c0ra)
   Genes: fig|6666666.1104744.peg.2333

5. Thiamin hydrolase, EC 3.5.99.2
   H2O + Thiamin -> 4-Methyl-5--2-hydroxyethyl-thiazole + Toxopyrimidine  (c0ra)

6. ATP:4-amino-5-hydroxymethyl-2-methylpyrimidine 5-phosphotransferase, EC 2.7.1.49
   Toxopyrimidine + ATP <-> 4-Amino-5-phosphomethyl-2-methylpyrimidine + ADP + H+  (c0ra)
   Genes: fig|6666666.1104744.peg.2334

7. ATP:4-amino-2-methyl-5-phosphomethylpyrimidine phosphotransferase, EC 2.7.4.7
   ATP + H+ + 4-Amino-5-phosphomethyl-2-methylpyrimidine <-> ADP + 4-Amino-2-methyl-5-diphosphomethylpyrimidine  (c0ra)
   Genes: fig|6666666.1104744.peg.2334

8. thiC (gene name), EC 4.1.99.17
   S-Adenosyl-L-methionine + AIR <-> 2 CO + Formate + L-Methionine + H+ + 4-Amino-5-phosphomethyl-2-methylpyrimidine + 2 5'-Deoxyadenosine  (c0ra)

9. rxn40428_c0ra
   Pyridoxal phosphate + L-Histidine <-> 4-Amino-5-phosphomethyl-2-methylpyrimidine  (c0ra)

10. ATP:4-methyl-5-(2-hydroxyethyl)-thiazole 2-phosphotransferase, EC 2.7.1.50
   ATP + 4-Methyl-5--2-hydroxyethyl-thiazole -> ADP + H+ + 4-Methyl-5--2-phosphoethyl-thiazole  (c0ra)

11. Thiamin hydrolase, EC 3.5.99.2
   Thiamin + H2O -> 4-Methyl-5--2-hydroxyethyl-thiazole + H+ + Toxopyrimidine  (c0pr)
   Genes: fig|6666666.670881.peg.1221 or fig|6666666.670881.peg.114

12. ATP:4-amino-5-hydroxymethyl-2-methylpyrimidine 5-phosphotransferase, EC 2.7.1.49
   Toxopyrimidine + ATP <-> 4-Amino-5-phosphomethyl-2-methylpyrimidine + ADP + H+  (c0pr)
   Genes: fig|6666666.670881.peg.410 or fig|6666666.670881.peg.2889

13. ATP:4-amino-2-methyl-5-phosphomethylpyrimidine phosphotransferase, EC 2.7.4.7
   ATP + H+ + 4-Amino-5-phosphomethyl-2-methylpyrimidine <-> ADP + 4-Amino-2-methyl-5-diphosphomethylpyrimidine  (c0pr)
   Genes: fig|6666666.670881.peg.410 or fig|6666666.670881.peg.2889

14. 2 methyl 4 amino 5 hydroxymethylpyrimidine diphosphate 4 methyl 5 2 phosphoethyl thiazole 2 methyl 4 aminopyridine 5 methenyltransferase, EC 2.5.1.3
   4-Methyl-5--2-phosphoethyl-thiazole + 4-Amino-2-methyl-5-diphosphomethylpyrimidine <-> Thiamine phosphate + PPi  (c0pr)
   Genes: fig|6666666.670881.peg.404 or fig|6666666.670881.peg.694

15. ATP:thiamin-phosphate phosphotransferase, EC 2.7.4.16
   ATP + H+ + Thiamine phosphate <-> ADP + TPP  (c0pr)
   Genes: fig|6666666.670881.peg.311

16. 1-Deoxy-D-xylulose-5-phosphate pyruvate-lyase (carboxylating), EC 2.2.1.7
   Pyruvate + H+ + Glyceraldehyde3-phosphate -> CO2 + 1-deoxy-D-xylulose5-phosphate  (c0pr)
   Genes: fig|6666666.670881.peg.3017